bin27.mdl (vicru93/Community-scale-metabolic-modelling-in-AD): Pantothenate and CoA biosynthesis
Organism: an organism or community that the file does not name
3 reactions and 2 genes.
The model file names no subsystems; reactions are grouped by the subsystem or pathway that their identifiers have in BiGG, VMH, KEGG or MetaCyc, so a group may be only a fragment of its pathway.

reaction | equation | compartment | EC | gene rule | PMID
2,3-Dihydroxy-3-methylbutanoate hydro-lyase | 2,3-Dihydroxy-isovalerate => H2O + 3-Methyl-2-oxobutanoate | cytosol | 4.2.1.9 | - | -
5,10-Methylenetetrahydrofolate:3-methyl-2-oxobutanoate hydroxymethyltransferase | H2O + 3-Methyl-2-oxobutanoate + 5-10-Methylenetetrahydrofolate <=> Tetrahydrofolate + 2-Dehydropantoate | cytosol | 2.1.2.11 | bin27.fa_assembly.RAST.CDS.478_mRNA and bin27.fa_assembly.RAST.CDS.478 | -
CoA:apo-[acyl-carrier-protein] pantetheinephosphotransferase | CoA + apo-ACP => Adenosine 3-5-bisphosphate + ACP | cytosol | 2.7.8.7, 2.7.8.- | - | -

Genes: bin27.fa_assembly.RAST.CDS.478_mRNA, bin27.fa_assembly.RAST.CDS.478